A KEGG organism pathway
Organism: Mesorhizobium sp. 8 (Prokaryotes > Bacteria > Alphaproteobacteria > Mesorhizobium)
Genes are placed on KEGG's reference pathway by orthology. The organism may not use every step.
Only part of this genome's gene assignments is listed here.

Reactions:
* Cyclohexane-1-carboxylate => trans-4-Hydroxycyclohexanecarboxylate. Cyclohexane-1-carboxylate + 2 Reduced ferredoxin + Oxygen + 2 H+ <=> trans-4-Hydroxycyclohexanecarboxylate + 2 Oxidized ferredoxin + H2O (R13327, EC 1.14.15.40). Catalysed by 3-phenylpropionate/trans-cinnamate dioxygenase ferredoxin reductase component: FGU64_10350, FGU64_16225.
* Catechol => 2-Hydroxymuconate semialdehyde. Catechol + Oxygen <=> 2-Hydroxymuconate semialdehyde (R00816, EC 1.13.11.2). Catalysed by catechol 2,3-dioxygenase: FGU64_00845.
* 3-Oxoadipyl-CoA => Succinyl-CoA + Acetyl-CoA. Succinyl-CoA + Acetyl-CoA <=> CoA + 3-Oxoadipyl-CoA (R00829, EC 2.3.1.174). Catalysed by 3-oxoadipyl-CoA thiolase: pcaF (FGU64_06685).
* 3,4-Dihydroxybenzoate => 3-Carboxy-cis,cis-muconate. 3,4-Dihydroxybenzoate + Oxygen <=> 3-Carboxy-cis,cis-muconate (R01631, EC 1.13.11.3). Catalysed by protocatechuate 3,4-dioxygenase, alpha subunit: pcaG (FGU64_20145); protocatechuate 3,4-dioxygenase, beta subunit: pcaH (FGU64_20140).
* 3-Carboxy-cis,cis-muconate => 2-Carboxy-2,5-dihydro-5-oxofuran-2-acetate. 2-Carboxy-2,5-dihydro-5-oxofuran-2-acetate <=> 3-Carboxy-cis,cis-muconate (R03307, EC 5.5.1.2). Catalysed by 3-carboxy-cis,cis-muconate cycloisomerase: FGU64_20150.
* 2-Carboxy-2,5-dihydro-5-oxofuran-2-acetate <=> 2-Oxo-2,3-dihydrofuran-5-acetate. 2-Carboxy-2,5-dihydro-5-oxofuran-2-acetate <=> 2-Oxo-2,3-dihydrofuran-5-acetate + CO2 (R03470, EC 4.1.1.44). Catalysed by 4-carboxymuconolactone decarboxylase: FGU64_06100, FGU64_15170, FGU64_18835, pcaC (FGU64_20135).
* Parapyruvate => Pyruvate. Parapyruvate <=> 2 Pyruvate (R00008, EC 4.1.3.17). Catalysed by 4-hydroxy-4-methyl-2-oxoglutarate aldolase: ligK (FGU64_09785).
* 4-Hydroxybenzoate <=> 3,4-Dihydroxybenzoate. 4-Hydroxybenzoate + Oxygen + NADPH + H+ <=> 3,4-Dihydroxybenzoate + NADP+ + H2O (R01298, EC 1.14.13.2). Catalysed by p-hydroxybenzoate 3-monooxygenase: pobA (FGU64_20155).
* 3-Hydroxypimeloyl-CoA => 3-Oxopimeloyl-CoA. 3-Hydroxypimeloyl-CoA + NAD+ <=> 3-Oxopimeloyl-CoA + NADH + H+ (R05305, EC 1.1.1.35). Catalysed by 3-hydroxyacyl-CoA dehydrogenase / enoyl-CoA hydratase / 3-hydroxybutyryl-CoA epimerase: FGU64_20630.
* Crotonoyl-CoA => (S)-3-Hydroxybutanoyl-CoA. (S)-3-Hydroxybutanoyl-CoA <=> Crotonoyl-CoA + H2O (R03026, EC 4.2.1.17). Catalysed by enoyl-CoA hydratase: FGU64_21990; 3-hydroxyacyl-CoA dehydrogenase / enoyl-CoA hydratase / 3-hydroxybutyryl-CoA epimerase: FGU64_20630.
* (S)-3-Hydroxybutanoyl-CoA => Acetoacetyl-CoA. (S)-3-Hydroxybutanoyl-CoA + NADP+ <=> Acetoacetyl-CoA + NADPH + H+ (R01976, EC 1.1.1.157). Catalysed by 3-hydroxybutyryl-CoA dehydrogenase: FGU64_11795.
* Acetoacetyl-CoA => Acetyl-CoA. 2 Acetyl-CoA <=> CoA + Acetoacetyl-CoA (R00238, EC 2.3.1.9). Catalysed by acetyl-CoA C-acetyltransferase: FGU64_13575, FGU64_18125, FGU64_18240, FGU64_20620, FGU64_22775.
* 4-Carboxy-4-hydroxy-2-oxoadipate <=> Oxaloacetate + Pyruvate (R00350, EC 4.1.3.17). Catalysed by 4-hydroxy-4-methyl-2-oxoglutarate aldolase: ligK.
* (1E)-4-Oxobut-1-ene-1,2,4-tricarboxylate <=> (1E,3E)-4-Hydroxybuta-1,3-diene-1,2,4-tricarboxylate (R07839, EC 5.3.2.8). Catalysed by 4-oxalomesaconate tautomerase: FGU64_09810.
* 3-Sulfocatechol => 2-Hydroxymuconate. 3-Sulfocatechol + Oxygen + H2O <=> 2-Hydroxymuconate + Sulfite (R07795, EC 1.13.11.2). Catalysed by catechol 2,3-dioxygenase: FGU64_00845.

This pathway is Benzoate degradation - Mesorhizobium sp. 8.
KEGG pathway mesr00362
Class: Metabolism > Xenobiotics biodegradation and metabolism
